Alanine and Aspartate Metabolism in Homo sapiens
Subsystem of NCI_H23_Zielinski_2017_core (PhysiCelldFBA/dfba_sbml_models), a genome-scale metabolic model of Homo sapiens. It holds 5 reactions and 6 genes.
The model file names no subsystems; reactions are grouped by the subsystem or pathway that their identifiers have in BiGG, VMH, KEGG or MetaCyc, so a group may be only a fragment of its pathway.

- 2-Oxoglutarate + L-Alanine <=> L-Glutamate + Pyruvate in the cytosol. L-alanine transaminase (EC 2.6.1.2), encoded by GPT or GPT2.
- 2-Oxoglutarate + L-Aspartate <=> L-Glutamate + Oxaloacetate in the cytosol. aspartate transaminase (EC 2.6.1.1), encoded by GOT1.
- L-Asparagine + H2O => L-Aspartate + Ammonium in the mitochondrion. L-asparaginase (mitochondrial) (EC 3.5.1.1, 3.5.1.38, 3.5.5.4), encoded by ASRGL1.
- 2-Oxoglutarate + L-Aspartate <=> L-Glutamate + Oxaloacetate in the mitochondrion. aspartate transaminase (EC 2.6.1.1), encoded by GOT2.
- L-Aspartate + ATP + L-Glutamine + H2O => AMP + L-Asparagine + L-Glutamate + H+ + Diphosphate in the cytosol. asparagine synthase (glutamine-hydrolysing) (EC 6.3.5.4), encoded by ASNS or ASNS or ASNS.

Genes: GPT, GPT2, ASRGL1, ASNS, GOT1, GOT2